gmx (ericamanga/SoybeanSeedModel): Reactions with no subsystem (part 3 of 15)
Organism: an organism or community that the file does not name
2664 reactions and 6118 genes.

355. GLUCOSAMINEPNACETYLTRANS-RXN
   acetyl-CoA + D-glucosamine 6-phosphate -> H+ + CoA + N-acetyl-D-glucosamine 6-phosphate  (cytosol)
   Genes: GLYMA.02G126500 or GLYMA.04G224700 or GLYMA.04G163300 or GLYMA.06G162000 or GLYMA.03G195900

356. PHOSACETYLGLUCOSAMINEMUT-RXN
   N-acetyl-alpha;-D-glucosamine 1-phosphate <-> N-acetyl-D-glucosamine 6-phosphate  (cytosol)
   Genes: GLYMA.16G093000 or GLYMA.01G201300 or GLYMA.01G201400 or GLYMA.20G095000 or GLYMA.16G093100 or GLYMA.07G096600 or GLYMA.16G093300

357. phenylalanine transaminase
   L-glutamate + 2-oxo-3-phenylpropanoate <-> 2-oxoglutarate + L-Phenylalanine  (cytosol)
   Genes: GLYMA.06G235900 or GLYMA.12G161500 or GLYMA.06G235500

358. 1.14.11.18-RXN
   oxygen + 2-oxoglutarate + phytanoyl-CoA -> CO2 + succinate + 2-hydroxyphytanoyl-CoA  (cytosol)
   Genes: GLYMA.20G017500 or GLYMA.07G219300

359. 1.14.11.20-RXN
   oxygen + 2-oxoglutarate + desacetoxyvindoline -> CO2 + succinate + 17-O-deacetylvindoline  (cytosol)
   Genes: GLYMA.03G103700 or GLYMA.03G104100 or GLYMA.15G257400 or GLYMA.16G197500 or GLYMA.09G145400 or GLYMA.08G169900 or GLYMA.09G145200 or GLYMA.10G007500 or GLYMA.16G197700 or GLYMA.03G104200 or GLYMA.07G119700 or GLYMA.15G257500 or GLYMA.10G007700 or GLYMA.18G164100 or GLYMA.08G351800 or GLYMA.09G145000 or GLYMA.16G194700 or GLYMA.08G169700 or GLYMA.09G145300 or GLYMA.20G088400 or GLYMA.09G144800 or GLYMA.15G257600 or GLYMA.08G351900 or GLYMA.15G257300 or GLYMA.09G144900 or GLYMA.13G121700 or GLYMA.09G144700 or GLYMA.08G352000

360. 1.5.1.8-RXN
   H+ + NADPH + 2-oxoglutarate + L-lysine -> NADP+ + H2O + L-saccharopine  (cytosol)
   Genes: GLYMA.13G115500 or GLYMA.17G044300

361. 1.5.1.7-RXN
   NAD + H2O + L-saccharopine -> H+ + NADH + 2-oxoglutarate + L-lysine  (cytosol)
   Genes: GLYMA.13G115500 or GLYMA.17G044300

362. 2_AMINOADIPATE_AMINOTRANSFERASE_RXN_c
   2-oxoglutarate + CPD-468_c -> L-glutamate + 2K-ADIPATE_c  (cytosol)

363. PROLINE-MULTI
   H+ + NADPH + L-glutamate + ATP -> NADP+ + phosphate + ADP + L-GLUTAMATE GAMMA-SEMIALDEHYDE c  (cytosol)

364. RXN-14116
   NAD + H2O + L-GLUTAMATE GAMMA-SEMIALDEHYDE c -> 2 H+ + NADH + L-glutamate  (cytosol)
   Genes: GLYMA.17G097800 or GLYMA.05G029200 or GLYMA.17G097700 or GLYMA.20G086900 or GLYMA.05G029100

365. PSERTRANSAMPYR-RXN
   L-glutamate + 2-oxo-3-hydroxy-4-phosphobutanoate -> 2-oxoglutarate + 4-phospho-hydroxy-L-threonine  (cytosol)
   Genes: GLYMA.19G232600 or GLYMA.02G041900 or GLYMA.01G159800 or GLYMA.11G084400

366. 2.5.1.64-RXN
   H+ + 2-oxoglutarate + isochorismate -> CO2 + 2-succinyl-5-enolpyruvyl-6-hydroxy-3-cyclohexene-1-carboxylate  (cytosol)
   Genes: GLYMA.U045400 or GLYMA.15G277400 or GLYMA.U045500 or GLYMA.15G277100 or GLYMA.17G262200 or GLYMA.19G195600 or GLYMA.03G011400 or GLYMA.01G000100 or GLYMA.03G000400 or GLYMA.13G107000 or GLYMA.15G276800

367. RXN-9310
   2-succinyl-5-enolpyruvyl-6-hydroxy-3-cyclohexene-1-carboxylate -> pyruvate + (1R,6R)-6-hydroxy-2-succinylcyclohexa-2,4-diene-1-carboxylate  (cytosol)
   Genes: GLYMA.15G276800 or GLYMA.U045400 or GLYMA.15G277400 or GLYMA.U045500 or GLYMA.15G277100 or GLYMA.17G262200 or GLYMA.19G195600 or GLYMA.03G011400 or GLYMA.01G000100 or GLYMA.03G000400 or GLYMA.13G107000

368. O-SUCCINYLBENZOATE-COA-SYN-RXN
   (1R,6R)-6-hydroxy-2-succinylcyclohexa-2,4-diene-1-carboxylate -> H2O + 2-succinylbenzoate  (cytosol)
   Genes: GLYMA.15G276800 or GLYMA.U045400 or GLYMA.15G277400 or GLYMA.U045500 or GLYMA.15G277100 or GLYMA.17G262200 or GLYMA.19G195600 or GLYMA.03G011400 or GLYMA.01G000100 or GLYMA.03G000400 or GLYMA.13G107000

369. O-SUCCINYLBENZOATE-COA-LIG-RXN
   CoA + ATP + 2-succinylbenzoate -> diphosphate + AMP + 4-(2'-carboxyphenyl)-4-oxobutyryl-CoA  (cytosol)
   Genes: GLYMA.09G024500 or GLYMA.15G130500

370. NAPHTHOATE-SYN-RXN
   H+ + 4-(2'-carboxyphenyl)-4-oxobutyryl-CoA -> H2O + 1,4-dihydroxy-2-naphthoyl-CoA  (cytosol)
   Genes: GLYMA.08G285500 or GLYMA.18G139700

371. RXN-9311
   H2O + 1,4-dihydroxy-2-naphthoyl-CoA -> H+ + CoA + 1,4-dihydroxy-2-naphthoate  (cytosol)
   Genes: GLYMA.15G276800 or GLYMA.09G236400 or GLYMA.09G236500 or GLYMA.18G260800 or GLYMA.15G185800 or GLYMA.U045400 or GLYMA.09G236300 or GLYMA.15G277400 or GLYMA.U045500 or GLYMA.15G277100 or GLYMA.17G262200 or GLYMA.02G170200 or GLYMA.19G195600 or GLYMA.03G011400 or GLYMA.01G000100 or GLYMA.03G000400 or GLYMA.13G107000 or GLYMA.09G080500

372. DMK-RXN
   H+ + all-trans-octaprenyl diphosphate + 1,4-dihydroxy-2-naphthoate -> CO2 + diphosphate + demethylmenaquinol-8  (cytosol)

373. ADOMET-DMK-METHYLTRANSFER-RXN
   S-adenosyl-L-methionine + demethylmenaquinol-8 -> H+ + S-adenosyl-L-homocysteine + menaquinol-8  (cytosol)

374. RXN-9190
   H+ + 1,4-dihydroxy-2-naphthoate + all-trans-heptaprenyl diphosphate -> CO2 + diphosphate + demethylmenaquinol-7  (cytosol)

375. RXN-9191
   S-adenosyl-L-methionine + demethylmenaquinol-7 -> H+ + S-adenosyl-L-homocysteine + menaquinol-7  (cytosol)
   Genes: GLYMA.13G280900

376. RXN-9204
   H+ + all-trans-nonaprenyl diphosphate + 1,4-dihydroxy-2-naphthoate -> CO2 + diphosphate + demethylmenaquinol-9  (cytosol)

377. RXN-9205
   S-adenosyl-L-methionine + demethylmenaquinol-9 -> H+ + S-adenosyl-L-homocysteine + menaquinol-9  (cytosol)

378. RXN-9217
   H+ + 1,4-dihydroxy-2-naphthoate + all-trans-hexaprenyl diphosphate -> CO2 + diphosphate + demethylmenaquinol-6  (cytosol)

379. RXN-9220
   S-adenosyl-L-methionine + demethylmenaquinol-6 -> H+ + S-adenosyl-L-homocysteine + menaquinol-6  (cytosol)

380. RXN-7614
   CoA + ATP + 2-succinylbenzoate -> phosphate + ADP + 4-(2'-carboxyphenyl)-4-oxobutyryl-CoA  (cytosol)
   Genes: GLYMA.09G024500 or GLYMA.15G130500

381. 2.6.1.58-RXN
   pyruvate + L-Phenylalanine <-> L-ALPHA-ALANINE_c + 2-oxo-3-phenylpropanoate  (cytosol)
   Genes: GLYMA.01G027400 or GLYMA.02G037600

382. 2.6.1.18-RXN
   L-ALPHA-ALANINE_c + malonate semialdehyde -> pyruvate + beta;-alanine  (cytosol)

383. RXN-6461
   S-adenosyl-L-methionine + beta;-alanine -> H+ + S-adenosyl-L-homocysteine + N-methyl-beta;-alanine  (cytosol)
   Genes: GLYMA.13G263200 or GLYMA.15G241100

384. RXN-6462
   S-adenosyl-L-methionine + N-methyl-beta;-alanine -> H+ + S-adenosyl-L-homocysteine + N,N-dimethyl-beta;-alanine  (cytosol)
   Genes: GLYMA.13G263200 or GLYMA.15G241100

385. RXN-6464
   S-adenosyl-L-methionine + N,N-dimethyl-beta;-alanine -> H+ + S-adenosyl-L-homocysteine + beta;-alanine betaine  (cytosol)
   Genes: GLYMA.13G263200 or GLYMA.15G241100

386. D-ALANINE-AMINOTRANSFERASE-RXN
   2-oxoglutarate + D-alanine <-> pyruvate + D-glutamate  (cytosol)
   Genes: GLYMA.19G237000

387. DLACTDEHYDROGNAD-RXN
   H+ + NADH + pyruvate -> NAD + (R)-lactate  (cytosol)

388. D-LACTATE-DEHYDROGENASE-CYTOCHROME-RXN
   2 an oxidized c-type cytochrome + (R)-lactate -> 2 H+ + pyruvate + 2 a reduced c-type cytochrome  (cytosol)
   Genes: GLYMA.08G143300 or GLYMA.03G205500

389. L-LACTATE-DEHYDROGENASE-RXN
   H+ + NADH + pyruvate -> NAD + (S)-lactate  (cytosol)
   Genes: GLYMA.05G058100 or GLYMA.17G140600 or GLYMA.11G031600 or GLYMA.01G210400

390. PYRUVATEORTHOPHOSPHATE-DIKINASE-RXN
   pyruvate + phosphate + ATP -> H+ + diphosphate + phosphoenolpyruvate + AMP  (cytosol)
   Genes: GLYMA.17G020600 or GLYMA.07G253700 or GLYMA.06G252400

391. 2PGADEHYDRAT-RXN
   2-phospho-D-glycerate <-> H2O + phosphoenolpyruvate  (cytosol)
   Genes: GLYMA.15G235300 or GLYMA.19G068500 or GLYMA.04G157000 or GLYMA.03G190500 or GLYMA.19G190900 or GLYMA.02G304200 or GLYMA.15G207600 or GLYMA.04G144300 or GLYMA.14G009600 or GLYMA.04G173400 or GLYMA.09G153900 or GLYMA.06G208200 or GLYMA.16G204600

392. 4.4.1.19-RXN
   H+ + phosphoenolpyruvate + Sulfite -> (2R)-phospho-3-sulfolactate  (cytosol)
   Genes: GLYMA.07G186900 or GLYMA.08G062300

393. KDO-8PSYNTH-RXN
   H2O + phosphoenolpyruvate + D-arabinose 5-phosphate -> phosphate + 3-deoxy-D-manno-octulosonate 8-phosphate  (cytosol)
   Genes: GLYMA.18G248300 or GLYMA.09G244900

394. KDO-8PPHOSPHAT-RXN
   H2O + 3-deoxy-D-manno-octulosonate 8-phosphate -> phosphate + 3-deoxy-D-manno-octulosonate  (cytosol)

395. CPM-KDOSYNTH-RXN
   CTP + 3-deoxy-D-manno-octulosonate -> diphosphate + CMP-3-deoxy-D-manno-octulosonate  (cytosol)
   Genes: GLYMA.17G115900 or GLYMA.06G245100 or GLYMA.12G151500

396. KDOTRANS-RXN
   CMP-3-deoxy-D-manno-octulosonate + lipid IVA -> H+ + CMP + alpha;-Kdo-(2rarr;6)-lipid IVA  (cytosol)
   Genes: GLYMA.13G150200 or GLYMA.10G065300

397. KDOTRANS2-RXN
   CMP-3-deoxy-D-manno-octulosonate + alpha;-Kdo-(2rarr;6)-lipid IVA -> H+ + CMP + alpha;-Kdo-(2->4)-alpha;-Kdo-(2->6)-lipid IVA  (cytosol)
   Genes: GLYMA.13G150200 or GLYMA.10G065300

398. PEPCARBOX-RXN
   phosphoenolpyruvate + hydrogen carbonate -> phosphate + Oxaloacetate  (cytosol)
   Genes: GLYMA.02G118400 or GLYMA.13G290700 or GLYMA.02G117600 or GLYMA.02G118200 or GLYMA.06G229900 or GLYMA.13G270400 or GLYMA.12G161300 or GLYMA.02G130700 or GLYMA.02G117700 or GLYMA.01G091000 or GLYMA.10G205500 or GLYMA.02G117900 or GLYMA.02G117500 or GLYMA.06G277500 or GLYMA.12G229400 or GLYMA.12G210600

399. 4.1.1.32-RXN
   GTP + Oxaloacetate -> CO2 + phosphoenolpyruvate + GDP  (cytosol)
   Genes: GLYMA.08G273100 or GLYMA.01G019200 or GLYMA.04G089700 or GLYMA.09G203500 or GLYMA.01G097400 or GLYMA.06G001500

400. PEPDEPHOS-RXN
   H+ + ADP + phosphoenolpyruvate -> pyruvate + ATP  (cytosol)
   Genes: GLYMA.10G227800 or GLYMA.20G189300 or GLYMA.10G141600 or GLYMA.20G136200 or GLYMA.12G072800 or GLYMA.10G201100 or GLYMA.08G226500 or GLYMA.07G224800 or GLYMA.10G065000 or GLYMA.02G165300 or GLYMA.10G178900 or GLYMA.13G061000 or GLYMA.16G152300 or GLYMA.02G071000 or GLYMA.13G149800 or GLYMA.05G000700 or GLYMA.16G173100 or GLYMA.01G200200 or GLYMA.20G211200 or GLYMA.02G071100 or GLYMA.10G255100 or GLYMA.09G126300 or GLYMA.20G164500 or GLYMA.03G189700 or GLYMA.20G024800 or GLYMA.19G000700 or GLYMA.02G165000 or GLYMA.19G190100 or GLYMA.11G041900 or GLYMA.05G095000 or GLYMA.05G098000

401. L-tryptophan--pyruvate aminotransferase
   pyruvate + L-Tryptophan <-> L-ALPHA-ALANINE_c + indole-3-pyruvate  (cytosol)
   Genes: GLYMA.01G027400 or GLYMA.04G186700 or GLYMA.05G040400 or GLYMA.06G179000 or GLYMA.02G037600 or GLYMA.17G086500

402. indole-3-pyruvate monooxygenase
   H+ + NADPH + oxygen + indole-3-pyruvate -> NADP+ + CO2 + H2O + indole-3-acetate  (cytosol)
   Genes: GLYMA.17G205800 or GLYMA.17G189700 or GLYMA.03G169600 or GLYMA.04G079700 or GLYMA.10G041800 or GLYMA.06G081300 or GLYMA.06G120700 or GLYMA.19G206200 or GLYMA.13G128800 or GLYMA.14G141200 or GLYMA.20G080000 or GLYMA.09G190700 or GLYMA.10G128700 or GLYMA.04G070100 or GLYMA.05G231100 or GLYMA.07G086200 or GLYMA.08G038600 or GLYMA.03G208900 or GLYMA.14G128200 or GLYMA.04G213600 or GLYMA.06G152700 or GLYMA.06G072100 or GLYMA.19G170800 or GLYMA.04G242500

403. 2.4.1.121-RXN
   UDP-alpha;-D-glucose + indole-3-acetate -> UDP + indole-3-acetyl-beta;-1-D-glucose  (cytosol)
   Genes: GLYMA.02G231000 or GLYMA.11G164600 or GLYMA.14G198100 or GLYMA.14G198300 or GLYMA.10G262700 or GLYMA.17G166500

404. RXN-3121
   indole-3-acetyl-beta;-1-D-glucose <-> indole-3-acetyl-beta;-4-D-glucose  (cytosol)

405. RXN-3122
   indole-3-acetyl-beta;-1-D-glucose <-> indole-3-acetyl-beta;-6-D-glucose  (cytosol)

406. RXN-10429
   indole-3-acetate + ATP + Glycine -> H+ + diphosphate + AMP + indole-3-acetyl-glycine  (cytosol)
   Genes: GLYMA.02G154600 or GLYMA.17G165500 or GLYMA.10G019700 or GLYMA.05G101300 or GLYMA.17G165300 or GLYMA.02G125600 or GLYMA.11G051600 or GLYMA.01G190600 or GLYMA.12G103500 or GLYMA.06G301000 or GLYMA.06G260800 or GLYMA.13G304000 or GLYMA.12G197800 or GLYMA.12G141000 or GLYMA.13G284600 or GLYMA.12G216700

407. RXN-10430
   L-Isoleucine + indole-3-acetate + ATP -> H+ + diphosphate + AMP + indole-3-acetyl-isoleucine  (cytosol)
   Genes: GLYMA.17G165500 or GLYMA.05G101300 or GLYMA.17G165300 or GLYMA.02G125600 or GLYMA.11G051600 or GLYMA.01G190600 or GLYMA.12G103500 or GLYMA.06G301000 or GLYMA.06G260800 or GLYMA.13G304000 or GLYMA.12G197800 or GLYMA.12G141000 or GLYMA.13G284600 or GLYMA.12G216700

408. RXN-10432
   indole-3-acetate + ATP + L-Tyrosine -> H+ + diphosphate + AMP + indole-3-acetyl-tyrosine  (cytosol)
   Genes: GLYMA.02G154600 or GLYMA.17G165500 or GLYMA.10G019700 or GLYMA.05G101300 or GLYMA.17G165300 or GLYMA.02G125600 or GLYMA.11G051600 or GLYMA.01G190600 or GLYMA.12G103500 or GLYMA.06G301000 or GLYMA.06G260800 or GLYMA.13G304000 or GLYMA.12G197800 or GLYMA.12G141000 or GLYMA.13G284600 or GLYMA.12G216700

409. RXN-10433
   indole-3-acetate + ATP + L-Tryptophan -> H+ + diphosphate + AMP + indole-3-acetyl-tryptophan  (cytosol)
   Genes: GLYMA.02G154600 or GLYMA.17G165500 or GLYMA.10G019700 or GLYMA.05G101300 or GLYMA.17G165300 or GLYMA.02G125600 or GLYMA.11G051600 or GLYMA.01G190600 or GLYMA.12G103500 or GLYMA.06G301000 or GLYMA.06G260800 or GLYMA.13G304000 or GLYMA.12G197800 or GLYMA.12G141000 or GLYMA.13G284600 or GLYMA.12G216700

410. RXN-10434
   indole-3-acetate + ATP + L-proline -> H+ + diphosphate + AMP + indole-3-acetyl-proline  (cytosol)
   Genes: GLYMA.17G165500

411. RXN-2944
   indole-3-acetate + L-ALPHA-ALANINE_c + ATP -> H+ + diphosphate + AMP + indole-3-acetyl-alanine  (cytosol)
   Genes: GLYMA.02G154600 or GLYMA.10G019700 or GLYMA.12G103500 or GLYMA.06G301000 or GLYMA.06G260800 or GLYMA.13G304000 or GLYMA.12G197800 or GLYMA.12G141000 or GLYMA.13G284600 or GLYMA.12G216700

412. IAA-Ala conjugate hydrolase
   H2O + indole-3-acetyl-alanine -> indole-3-acetate + L-ALPHA-ALANINE_c  (cytosol)
   Genes: GLYMA.07G013200 or GLYMA.08G197100 or GLYMA.07G013100 or GLYMA.08G197300 or GLYMA.08G196800 or GLYMA.18G132000 or GLYMA.08G197000 or GLYMA.08G292000 or GLYMA.08G197200 or GLYMA.15G022300 or GLYMA.13G352400 or GLYMA.07G013300 or GLYMA.08G196900

413. RXN-2945
   indole-3-acetate + ATP + L-Leucine -> H+ + diphosphate + AMP + indole-3-acetyl-leucine  (cytosol)
   Genes: GLYMA.17G165500

414. IAA-Leu conjugate hydrolase
   H2O + indole-3-acetyl-leucine -> indole-3-acetate + L-Leucine  (cytosol)
   Genes: GLYMA.04G226600

415. RXN-2946
   indole-3-acetate + ATP + L-aspartate -> H+ + diphosphate + AMP + indole-3-acetyl-L-aspartate  (cytosol)
   Genes: GLYMA.02G154600 or GLYMA.17G165500 or GLYMA.10G019700 or GLYMA.05G101300 or GLYMA.17G165300 or GLYMA.02G125600 or GLYMA.11G051600 or GLYMA.01G190600 or GLYMA.12G103500 or GLYMA.06G301000 or GLYMA.06G260800 or GLYMA.13G304000 or GLYMA.12G197800 or GLYMA.12G141000 or GLYMA.13G284600 or GLYMA.12G216700

416. RXN-2947
   L-glutamate + indole-3-acetate + ATP -> H+ + diphosphate + AMP + indole-3-acetyl-glutamate  (cytosol)
   Genes: GLYMA.02G154600 or GLYMA.17G165500 or GLYMA.10G019700 or GLYMA.05G101300 or GLYMA.17G165300 or GLYMA.02G125600 or GLYMA.11G051600 or GLYMA.01G190600 or GLYMA.12G103500 or GLYMA.06G301000 or GLYMA.06G260800 or GLYMA.13G304000 or GLYMA.12G197800 or GLYMA.12G141000 or GLYMA.13G284600 or GLYMA.12G216700

417. RXN-2948
   indole-3-acetate + ATP + L-glutamine -> H+ + diphosphate + AMP + indole-3-acetyl-glutamine  (cytosol)
   Genes: GLYMA.17G165500 or GLYMA.02G154600 or GLYMA.10G019700 or GLYMA.12G103500 or GLYMA.06G301000 or GLYMA.06G260800 or GLYMA.13G304000 or GLYMA.12G197800 or GLYMA.12G141000 or GLYMA.13G284600 or GLYMA.12G216700

418. RXN-9083
   L-Valine + indole-3-acetate + ATP -> H+ + diphosphate + AMP + indole-3-acetyl-valine  (cytosol)
   Genes: GLYMA.05G101300 or GLYMA.17G165300 or GLYMA.02G125600 or GLYMA.11G051600 or GLYMA.01G190600 or GLYMA.12G103500 or GLYMA.06G301000 or GLYMA.06G260800 or GLYMA.13G304000 or GLYMA.12G197800 or GLYMA.12G141000 or GLYMA.13G284600 or GLYMA.12G216700

419. RXN-9084
   indole-3-acetate + L-Phenylalanine + ATP -> H+ + diphosphate + AMP + indole-3-acetyl-phenylalanine  (cytosol)
   Genes: GLYMA.02G154600 or GLYMA.17G165500 or GLYMA.10G019700 or GLYMA.05G101300 or GLYMA.17G165300 or GLYMA.02G125600 or GLYMA.11G051600 or GLYMA.01G190600 or GLYMA.12G103500 or GLYMA.06G301000 or GLYMA.06G260800 or GLYMA.13G304000 or GLYMA.12G197800 or GLYMA.12G141000 or GLYMA.13G284600 or GLYMA.12G216700

420. RXN-9825
   S-adenosyl-L-methionine + indole-3-acetate -> S-adenosyl-L-homocysteine + methyl (indol-3-yl)acetate  (cytosol)
   Genes: GLYMA.14G018100 or GLYMA.08G322300 or GLYMA.18G089800 or GLYMA.02G295300

421. RXN-10711
   H2O + methyl (indol-3-yl)acetate -> H+ + indole-3-acetate + methanol  (cytosol)
   Genes: GLYMA.04G223700 or GLYMA.06G141200 or GLYMA.02G219700 or GLYMA.08G247700

422. RXN-14835
   methanol + anthraniloyl-CoA -> CoA + O-methyl anthranilate  (cytosol)
   Genes: GLYMA.01G152000

423. LEUCINE--TRNA-LIGASE-RXN
   H+ + ATP + L-Leucine + LEU-tRNAs_c -> diphosphate + AMP + L-leucyl-tRNAleu  (cytosol)
   Genes: GLYMA.07G263100 or GLYMA.11G034100 or GLYMA.01G208100 or GLYMA.17G010800

424. pLEU_biomass
   L-leucyl-tRNAleu + Protein-polymerisation-cost_c + Protein-processing-cost_c + Protein-tranlocation-cost_c -> LEU-tRNAs_c  (cytosol)

425. 7KAPSYN-RXN
   H+ + L-ALPHA-ALANINE_c + pimeloyl-CoA -> CO2 + CoA + 8-amino-7-oxononanoate  (cytosol)
   Genes: GLYMA.13G111300 or GLYMA.04G130900 or GLYMA.06G316900

426. DAPASYN-RXN
   S-adenosyl-L-methionine + 8-amino-7-oxononanoate <-> 7,8-diaminopelargonate + S-adenosyl-4-methylthio-2-oxobutanoate  (cytosol)
   Genes: GLYMA.13G094700

427. DETHIOBIOTIN-SYN-RXN
   CO2 + ATP + 7,8-diaminopelargonate -> 3 H+ + phosphate + ADP + dethiobiotin  (cytosol)
   Genes: GLYMA.13G094700

428. ALANINE--TRNA-LIGASE-RXN
   H+ + L-ALPHA-ALANINE_c + ATP + ALA-tRNAs_c -> diphosphate + AMP + L-alanyl-tRNAala  (cytosol)
   Genes: GLYMA.17G026200 or GLYMA.07G247900 or GLYMA.06G001100 or GLYMA.12G027800 or GLYMA.04G001600 or GLYMA.11G102100

429. pALA_biomass
   L-alanyl-tRNAala + Protein-polymerisation-cost_c + Protein-processing-cost_c + Protein-tranlocation-cost_c -> ALA-tRNAs_c  (cytosol)

430. RXN-11484
   H+ + L-ALPHA-ALANINE_c + a pimeloyl-[acp] -> CO2 + a holo-[acyl-carrier protein] + 8-amino-7-oxononanoate  (cytosol)
   Genes: GLYMA.13G111300 or GLYMA.04G130900 or GLYMA.06G316900

431. RXN-12360
   a holo-[acyl-carrier protein] + ATP + malonate -> a malonyl-[acp] + diphosphate + AMP  (cytosol)

432. 2.3.1.179-RXN
   H+ + a malonyl-[acp] + a palmitoleoyl-[acp] -> CO2 + a holo-[acyl-carrier protein] + a 3-oxo-cis-vaccenoyl-[acp]  (cytosol)
   Genes: GLYMA.17G047000 or GLYMA.13G112700 or GLYMA.15G181500

433. 3-oxo-cis-vaccenoyl-[acyl-carrier protein] reductase
   H+ + NADPH + a 3-oxo-cis-vaccenoyl-[acp] -> NADP+ + a (R)-3-hydroxy-cis-vaccenoyl-[acp]  (cytosol)

434. 3-hydroxy-cis-vaccenoyl-[acyl-carrier protein] dehydratase
   a (R)-3-hydroxy-cis-vaccenoyl-[acp] -> H2O + a cis-vaccen-2-enoyl-[acp]  (cytosol)

435. RXN-9558
   H+ + NADH + a cis-vaccen-2-enoyl-[acp] -> NAD + a cis-vaccenoyl-[acp]  (cytosol)

436. RXN-9555
   H2O + a cis-vaccenoyl-[acp] -> H+ + a holo-[acyl-carrier protein] + cis-vaccenate  (cytosol)

437. RXN-5741
   a holo-[acyl-carrier protein] + ATP + octanoate -> diphosphate + AMP + an octanoyl-[acp]  (cytosol)
   Genes: GLYMA.05G151200 or GLYMA.11G254100

438. RXN-12361
   2 H+ + 2 a malonyl-[acp] -> 2 CO2 + a holo-[acyl-carrier protein] + an acetoacetyl-[acp]  (cytosol)
   Genes: GLYMA.13G128000 or GLYMA.19G061000 or GLYMA.10G041100

439. RXN-14972
   3 H+ + 2 NADPH + a malonyl-[acp] + a 3-oxo-hexanoyl-[acp] -> 2 NADP+ + CO2 + H2O + a holo-[acyl-carrier protein] + a 3-oxo-octanoyl-[acp]  (cytosol)

440. RXN-14973
   2 H+ + 2 NADPH + a 3-oxo-octanoyl-[acp] -> 2 NADP+ + H2O + octanoyl-ACP  (cytosol)

441. RXN3O-1803
   H+ + a malonyl-[acp] + a palmitoyl-[acp] -> CO2 + a holo-[acyl-carrier protein] + a 3-oxo-stearoyl-[acp]  (cytosol)

442. 3-oxo-stearoyl-[acyl-carrier protein] reductase
   H+ + NADPH + a 3-oxo-stearoyl-[acp] -> NADP+ + a (R)-3-hydroxystearoyl-[acp]  (cytosol)

443. 3-hydroxystearoyl-[acyl-carrier protein] dehydratase
   a (R)-3-hydroxystearoyl-[acp] -> H2O + a trans-octadec-2-enoyl-[acp]  (cytosol)

444. RXN3O-4157
   pyruvate + L-Tyrosine <-> 4-hydroxyphenylpyruvate + L-ALPHA-ALANINE_c  (cytosol)
   Genes: GLYMA.01G027400 or GLYMA.02G037600

445. SERINE--PYRUVATE-AMINOTRANSFERASE-RXN
   pyruvate + L-Serine <-> L-ALPHA-ALANINE_c + hydroxypyruvate  (cytosol)
   Genes: GLYMA.10G122900 or GLYMA.08G302600 or GLYMA.18G116900

446. GLYCERATE-DEHYDROGENASE-RXN
   H+ + NADH + hydroxypyruvate -> NAD + Glycerate  (cytosol)
   Genes: GLYMA.10G281400 or GLYMA.20G107800 or GLYMA.18G237800 or GLYMA.09G255200

447. TSA-REDUCT-RXN
   NADP+ + Glycerate -> H+ + NADPH + tartronate semialdehyde  (cytosol)
   Genes: GLYMA.05G169300 or GLYMA.08G033400 or GLYMA.05G226700

448. TSA_REDUCT_RXN_NAD_c
   NAD + Glycerate -> H+ + NADH + tartronate semialdehyde  (cytosol)
   Genes: GLYMA.05G169300 or GLYMA.08G033400 or GLYMA.05G226700

449. HYDROXYPYRUVATE_REDUCTASE_RXN_NADP_c
   NADP+ + Glycerate <-> H+ + NADPH + hydroxypyruvate  (cytosol)
   Genes: GLYMA.07G081800 or GLYMA.04G110700 or GLYMA.07G082100 or GLYMA.03G020000 or GLYMA.03G019900 or GLYMA.07G082000 or GLYMA.10G281400 or GLYMA.08G205000 or GLYMA.20G107800 or GLYMA.07G081900 or GLYMA.07G019900 or GLYMA.18G237800 or GLYMA.09G255200 or GLYMA.13G349100

450. 4-HYDROXYPHENYLPYRUVATE-DIOXYGENASE-RXN
   4-hydroxyphenylpyruvate + oxygen -> CO2 + homogentisate  (cytosol)
   Genes: GLYMA.14G180200 or GLYMA.02G284600 or GLYMA.14G030400

451. HOMOGENTISATE-12-DIOXYGENASE-RXN
   oxygen + homogentisate -> H+ + 4-maleyl-acetoacetate  (cytosol)
   Genes: GLYMA.06G234200 or GLYMA.06G233800 or GLYMA.12G158600

452. MALEYLACETOACETATE_ISOMERASE_RXN_c
   4-maleyl-acetoacetate -> 4-fumaryl-acetoacetate  (cytosol)

453. FUMARYLACETOACETASE-RXN
   H2O + 4-fumaryl-acetoacetate -> H+ + acetoacetate + fumarate  (cytosol)
   Genes: GLYMA.03G084900 or GLYMA.09G010000 or GLYMA.15G114300

454. FUMHYDR-RXN
   H2O + fumarate -> (S)-malate  (cytosol)
   Genes: GLYMA.11G155200 or GLYMA.02G015800 or GLYMA.10G016200 or GLYMA.02G015700

455. 1.1.1.39-RXN
   NAD + (S)-malate -> NADH + CO2 + pyruvate  (cytosol)
   Genes: GLYMA.10G130600 or GLYMA.20G081400 or GLYMA.09G262900 or GLYMA.03G014600 or GLYMA.18G229300 or GLYMA.07G074700 or GLYMA.03G102900 or GLYMA.05G091000

456. RXN-6161
   H+ + pyruvate -> CO2 + Acetaldehyde  (cytosol)

457. ethanol dehydrogenase
   NAD + Ethanol <-> H+ + NADH + Acetaldehyde  (cytosol)

458. RXN-8092
   oxygen + H2O + Acetaldehyde -> H+ + hydrogen peroxide + Acetate  (cytosol)

459. RXN-9560
   Acetaldehyde + norfuraneol -> H2O + (2E)-2-ethylidene-4-hydroxy-5-methyl-3(2H)-furanone  (cytosol)

460. RXN-9564
   H+ + NADPH + (2E)-2-ethylidene-4-hydroxy-5-methyl-3(2H)-furanone -> NADP+ + homofuraneol  (cytosol)
   Genes: GLYMA.19G008700 or GLYMA.19G008300 or GLYMA.19G008500 or GLYMA.19G008600 or GLYMA.16G073600

461. RXN0-3962
   NADP+ + H2O + Acetaldehyde -> 2 H+ + NADPH + Acetate  (cytosol)

462. acetaldehyde dehydrogenase (NAD+)
   NAD + H2O + Acetaldehyde -> 2 H+ + NADH + Acetate  (cytosol)
   Genes: GLYMA.17G091000 or GLYMA.01G031500 or GLYMA.06G183900 or GLYMA.19G010800 or GLYMA.04G181100 or GLYMA.18G137300 or GLYMA.08G288000 or GLYMA.02G034000 or GLYMA.13G170600

463. RXN-8688
   4 pyruvate + 3 cadaverine -> H+ + 3 H2O + 4 L-ALPHA-ALANINE_c + 17-oxosparteine  (cytosol)

464. RXN-8692
   17-oxosparteine -> lupanine  (cytosol)

465. MALATE-DEH-RXN
   NAD + (S)-malate <-> H+ + NADH + Oxaloacetate  (cytosol)
   Genes: GLYMA.05G026300 or GLYMA.07G113600 or GLYMA.12G159300 or GLYMA.06G231500 or GLYMA.11G043900 or GLYMA.13G104800 or GLYMA.07G185400 or GLYMA.02G005500 or GLYMA.08G063800 or GLYMA.10G006500 or GLYMA.17G100600 or GLYMA.01G197700 or GLYMA.01G197700 or GLYMA.17G100600 or GLYMA.10G006500 or GLYMA.08G063800 or GLYMA.02G005500 or GLYMA.07G185400 or GLYMA.13G104800 or GLYMA.11G043900 or GLYMA.06G231500 or GLYMA.12G159300 or GLYMA.07G113600 or GLYMA.05G026300

466. PEPCARBOXYKIN-RXN
   ATP + Oxaloacetate -> CO2 + ADP + phosphoenolpyruvate  (cytosol)
   Genes: GLYMA.03G251400 or GLYMA.04G089700 or GLYMA.01G019200 or GLYMA.09G100400 or GLYMA.06G091500 or GLYMA.01G097400 or GLYMA.09G203500 or GLYMA.08G273100

467. PHOSPHOENOLPYRUVATE-PHOSPHATASE-RXN
   H2O + phosphoenolpyruvate -> pyruvate + phosphate  (cytosol)
   Genes: GLYMA.09G229200 or GLYMA.13G161900 or GLYMA.17G109400 or GLYMA.06G028100 or GLYMA.12G007500 or GLYMA.06G028200

468. PREPHENATE-ASP-TRANSAMINE-RXN
   Oxaloacetate + L-arogenate <-> L-aspartate + prephenate  (cytosol)
   Genes: GLYMA.08G138800 or GLYMA.11G238300 or GLYMA.11G238200 or GLYMA.05G181000 or GLYMA.18G019100 or GLYMA.18G177700

469. ASPARTATE--TRNA-LIGASE-RXN
   H+ + ATP + L-aspartate + ASP-tRNAs_c -> diphosphate + AMP + L-aspartyl-tRNAasp  (cytosol)
   Genes: GLYMA.08G043900 or GLYMA.05G236700 or GLYMA.14G101500 or GLYMA.17G223600

470. pASP_biomass
   L-aspartyl-tRNAasp + Protein-polymerisation-cost_c + Protein-processing-cost_c + Protein-tranlocation-cost_c -> ASP-tRNAs_c  (cytosol)

471. ASPARTATE-RACEMASE-RXN
   L-aspartate <-> D-aspartate  (cytosol)
   Genes: GLYMA.05G008200 or GLYMA.15G010100 or GLYMA.13G363700 or GLYMA.17G116500

472. CHORISMATEMUT-RXN
   chorismate <-> prephenate  (cytosol)
   Genes: GLYMA.02G113000 or GLYMA.13G059400 or GLYMA.01G054500 or GLYMA.17G222700 or GLYMA.08G241000 or GLYMA.19G027100 or GLYMA.02G113100 or GLYMA.04G061100 or GLYMA.06G061700 or GLYMA.14G102700

473. PREPHENATEDEHYDRAT-RXN
   H+ + prephenate -> CO2 + H2O + 2-oxo-3-phenylpropanoate  (cytosol)
   Genes: GLYMA.19G053000 or GLYMA.12G193000 or GLYMA.12G072500 or GLYMA.U021400 or GLYMA.09G004200 or GLYMA.17G012600

474. PHENYLPYRUVATE_DECARBOXYLASE_RXN_c
   H+ + 2-oxo-3-phenylpropanoate -> CO2 + phenylacetaldehyde  (cytosol)

475. PHENDEHYD-RXN
   NAD + H2O + phenylacetaldehyde -> 2 H+ + NADH + phenylacetate  (cytosol)
   Genes: GLYMA.17G091000 or GLYMA.01G031500 or GLYMA.19G010800 or GLYMA.18G137300 or GLYMA.08G288000 or GLYMA.02G034000 or GLYMA.13G170600

476. phenylacetaldehyde reductase
   H+ + NADPH + phenylacetaldehyde -> NADP+ + 2-phenylethanol  (cytosol)
   Genes: GLYMA.12G019700

477. RXN-11265
   2-phenylethanol + benzoyl-CoA -> CoA + phenylethylbenzoate  (cytosol)
   Genes: GLYMA.10G000300 or GLYMA.19G242000 or GLYMA.02G001100 or GLYMA.10G159600

478. RXN_7700_c
   H+ + NADH + phenylacetaldehyde -> NAD + 2-phenylethanol  (cytosol)

479. PHENYLPYRUVATE-TAUTOMERASE-RXN
   2-oxo-3-phenylpropanoate <-> enol-phenylpyruvate  (cytosol)
   Genes: GLYMA.13G100900 or GLYMA.01G126000 or GLYMA.18G207400 or GLYMA.03G046300 or GLYMA.18G207200 or GLYMA.03G046200 or GLYMA.01G126200 or GLYMA.18G207300 or GLYMA.07G156500

480. L-phenylalanine aminotransferase
   2-oxoglutarate + L-Phenylalanine <-> L-glutamate + 2-oxo-3-phenylpropanoate  (cytosol)

481. RXN-10884
   L-glutamate + ATP + P-AMINO-BENZOATE_c -> H+ + diphosphate + AMP + p-aminobenzoyl glutamate  (cytosol)
   Genes: GLYMA.15G195300 or GLYMA.03G149400

482. RXN-10885
   L-glutamate + ATP + vanillate -> H+ + diphosphate + AMP + N-vanillate-L-glutamate  (cytosol)
   Genes: GLYMA.15G195300 or GLYMA.03G149400

483. RXN-10886
   L-glutamate + ATP + benzoate -> H+ + diphosphate + AMP + N-benzoyl-L-glutamate  (cytosol)
   Genes: GLYMA.15G195300 or GLYMA.03G149400

484. RXN-10887
   L-glutamate + 4-hydroxybenzoate + ATP -> H+ + diphosphate + AMP + N-(4-hydroxybenzoyl)-L-glutamate  (cytosol)
   Genes: GLYMA.15G195300 or GLYMA.03G149400

485. RXN-12878
   H2O + 2 an oxidized ferredoxin + L-glutamate -> 2 H+ + 2-oxoglutarate + 2 a reduced ferredoxin + ammonium  (cytosol)
   Genes: GLYMA.03G128300 or GLYMA.19G130800

486. 6-BETA-HYDROXYHYOSCYAMINE-EPOXIDASE-RXN
   oxygen + 2-oxoglutarate + (6S)-hydroxyhyoscyamine -> H+ + CO2 + succinate + H2O + scopolamine  (cytosol)
   Genes: GLYMA.18G273200 or GLYMA.13G052800 or GLYMA.19G034000 or GLYMA.10G036100 or GLYMA.08G250400

487. HOMOCITRATE-SYNTHASE-RXN
   2-oxoglutarate + H2O + acetyl-CoA -> H+ + CoA + (2R)-homocitrate  (cytosol)
   Genes: GLYMA.13G024600 or GLYMA.U013100 or GLYMA.19G120500 or GLYMA.13G024900 or GLYMA.U013200 or GLYMA.13G024700 or GLYMA.03G005700 or GLYMA.13G025200 or GLYMA.19G120600 or GLYMA.19G120400

488. RXN3O-1983
   (2R)-homocitrate -> H2O + cis-homoaconitate  (cytosol)

489. ISOCITDEH-RXN
   NADP+ + D-threo-isocitrate <-> NADPH + CO2 + 2-oxoglutarate  (cytosol)
   Genes: GLYMA.02G241200 or GLYMA.08G160500 or GLYMA.05G005300 or GLYMA.15G266700 or GLYMA.19G005100 or GLYMA.14G211000

490. LEUCPEL-RXN
   oxygen + 2-oxoglutarate + leucopelargonidin -> H+ + CO2 + succinate + 2 H2O + pelargonidin  (cytosol)

491. PELUDP-RXN
   UDP-alpha;-D-glucose + pelargonidin -> UDP + pelargonidin-3-O-beta;-D-glucoside  (cytosol)

492. RXN-7828
   UDP-alpha;-D-glucose + pelargonidin-3-O-beta;-D-glucoside -> H+ + UDP + pelargonidin-3,5-di-O-beta;-D-glucoside  (cytosol)

493. RXN-7842
   caffeoyl-CoA + pelargonidin-3,5-di-O-beta;-D-glucoside -> CoA + pelargonidin-3,5-diglucoside-5-O-caffeoylglucoside  (cytosol)
   Genes: GLYMA.19G039600 or GLYMA.19G069500

494. anthocyanin 5-(6'''-hydroxycinnamoyltransferase)
   4-coumaryl-CoA + pelargonidin-3,5-di-O-beta;-D-glucoside -> CoA + pelargonidin-3,5-diglucoside-5-O-p-coumaroylglucoside  (cytosol)
   Genes: GLYMA.19G039600 or GLYMA.19G069500

495. RXN-8138
   caffeoyl-CoA + pelargonidin-3,5-di-O-beta;-D-glucoside -> CoA + bisdemalonylsalvianin  (cytosol)
   Genes: GLYMA.06G041200

496. 2.3.1.172-RXN
   malonyl-CoA + bisdemalonylsalvianin -> CoA + monodemalonylsalvianin  (cytosol)

497. pelargonidin 3-O-(6-caffeoylglucoside) 5-O-(6-O-malonylglucoside) 4'''-malonyltransferase
   malonyl-CoA + monodemalonylsalvianin -> CoA + salvianin  (cytosol)

498. RXN-7830
   pelargonidin-3-O-beta;-D-glucoside + UDP-L-rhamnose -> H+ + UDP + pelargonidin-3-O-rutinoside  (cytosol)

499. cyanidin-3-rhamnosylglucoside 5-O-glucosyltransferase
   UDP-D-glucose + pelargonidin-3-O-rutinoside -> H+ + UDP + pelargonidin-3-O-rutinoside-5-O-beta;-D-glucoside  (cytosol)

500. anthocyanin 6''-O-malonyltransferase
   malonyl-CoA + pelargonidin-3-O-beta;-D-glucoside -> CoA + pelargonidin-3-O-(6"-O-malonyl-beta;-D-glucoside)  (cytosol)
   Genes: GLYMA.12G200000

501. RXN-7997
   caffeoyl-CoA + pelargonidin-3-O-beta;-D-glucoside -> CoA + pelargonidin 3-O-beta;-D-caffeoylglucoside  (cytosol)
   Genes: GLYMA.06G041200

502. RXN-8140
   UDP-alpha;-D-glucose + pelargonidin 3-O-beta;-D-caffeoylglucoside -> H+ + bisdemalonylsalvianin + UDP  (cytosol)

503. RXN-7998
   4-coumaryl-CoA + pelargonidin-3-O-beta;-D-glucoside -> CoA + pelargonidin 3-O-beta;-D-p-coumaroylglucoside  (cytosol)
   Genes: GLYMA.06G041200

504. RXN-8177
   UDP-alpha;-D-glucose + pelargonidin-3-O-beta;-D-glucoside -> H+ + UDP + pelargonidin 3-O-sophoroside  (cytosol)
   Genes: GLYMA.12G131900 or GLYMA.12G132500 or GLYMA.13G289100 or GLYMA.13G289200 or GLYMA.12G120200 or GLYMA.12G212700 or GLYMA.18G085800 or GLYMA.12G212600 or GLYMA.13G254700 or GLYMA.06G285700 or GLYMA.13G289000 or GLYMA.08G332500

505. Naringenin 3-dioxygenase
   oxygen + 2-oxoglutarate + (2S)-naringenin -> CO2 + succinate + (+)-dihydrokaempferol  (cytosol)
   Genes: GLYMA.07G179800 or GLYMA.07G150900 or GLYMA.18G201900

506. DIHYDROKAEMPFEROL-4-REDUCTASE-RXN
   H+ + NADPH + (+)-dihydrokaempferol -> NADP+ + leucopelargonidin  (cytosol)
   Genes: GLYMA.12G215800 or GLYMA.14G072800 or GLYMA.17G252200 or GLYMA.06G265700 or GLYMA.17G252300 or GLYMA.12G137000 or GLYMA.17G173200 or GLYMA.14G072700 or GLYMA.13G285700 or GLYMA.02G158700 or GLYMA.14G072900 or GLYMA.11G110000 or GLYMA.11G205000

507. RXN-1481
   H+ + NADPH + leucopelargonidin -> NADP+ + H2O + afzelechin  (cytosol)

508. (+)-dihydrokaempferol 3'-hydroxylase
   NADPH + oxygen + (+)-dihydrokaempferol -> NADP+ + H2O + (+)-taxifolin  (cytosol)
   Genes: GLYMA.02G119600 or GLYMA.05G147100 or GLYMA.08G104100

509. (+)-taxifolin 5'-hydroxylase
   H+ + NADPH + oxygen + (+)-taxifolin -> NADP+ + H2O + dihydromyricetin  (cytosol)

510. RXN-8450
   oxygen + 2-oxoglutarate + dihydromyricetin -> CO2 + succinate + H2O + myricetin  (cytosol)

511. myricetin O-methyltransferase
   S-adenosyl-L-methionine + myricetin -> H+ + S-adenosyl-L-homocysteine + laricitrin  (cytosol)
   Genes: GLYMA.07G127700

512. laricitrin O-methyltransferase
   S-adenosyl-L-methionine + laricitrin -> H+ + S-adenosyl-L-homocysteine + syringetin  (cytosol)
   Genes: GLYMA.07G127700

513. RXN-527
   oxygen + 2-oxoglutarate + (+)-taxifolin -> CO2 + succinate + H2O + quercetin  (cytosol)
   Genes: GLYMA.07G179800

514. FLAVONOL-3-SULFOTRANSFERASE-RXN
   3-phosphoadenylylsulfate + quercetin -> H+ + quercetin 3-sulfate + adenosine 3',5'-bisphosphate  (cytosol)
   Genes: GLYMA.08G270000

515. 325-BISPHOSPHATE-NUCLEOTIDASE-RXN
   H2O + adenosine 3',5'-bisphosphate -> phosphate + AMP  (cytosol)
   Genes: GLYMA.05G132200 or GLYMA.08G086800 or GLYMA.06G229100 or GLYMA.12G157700 or GLYMA.13G247100 or GLYMA.15G068800 or GLYMA.13G185200 or GLYMA.06G249500 or GLYMA.13G244900 or GLYMA.12G148400 or GLYMA.15G066900 or GLYMA.07G191500

516. 2.8.2.26-RXN
   3-phosphoadenylylsulfate + quercetin 3-sulfate -> H+ + quercetin-3,3'-bissulfate + adenosine 3',5'-bisphosphate  (cytosol)

517. 2.8.2.28-RXN
   3-phosphoadenylylsulfate + quercetin-3,3'-bissulfate -> adenosine 3',5'-bisphosphate + quercetin 3,3',7-trissulfate  (cytosol)

518. RXN-10132
   3-phosphoadenylylsulfate + quercetin 3,3',7-trissulfate -> H+ + adenosine 3',5'-bisphosphate + quercetin 3, 3', 4', 7-tetrasulfate  (cytosol)

519. 2.8.2.27-RXN
   3-phosphoadenylylsulfate + quercetin 3-sulfate -> H+ + adenosine 3',5'-bisphosphate + quercetin-3,4'-bissulfate  (cytosol)

520. RXN-10130
   3-phosphoadenylylsulfate + quercetin-3,4'-bissulfate -> adenosine 3',5'-bisphosphate + quercetin 3, 4', 7-trisulfate  (cytosol)

521. RXN-10131
   3-phosphoadenylylsulfate + quercetin 3, 4', 7-trisulfate -> H+ + adenosine 3',5'-bisphosphate + quercetin 3, 3', 4', 7-tetrasulfate  (cytosol)

522. QUERCETIN-3-O-METHYLTRANSFERASE-RXN
   S-adenosyl-L-methionine + quercetin -> H+ + S-adenosyl-L-homocysteine + 3-O-methylquercetin  (cytosol)

523. RXN-10787
   UDP-D-glucose + quercetin -> H+ + UDP + quercetin 3'-O-glucoside  (cytosol)
   Genes: GLYMA.16G176000 or GLYMA.09G128400

524. quercetin-4'-O-glucosyltransferase
   UDP-alpha;-D-glucose + quercetin -> H+ + UDP + quercetin 4'-O-glucoside  (cytosol)
   Genes: GLYMA.09G128400 or GLYMA.16G176000

525. flavonol 6-monooxygenase
   H+ + NADPH + oxygen + quercetin -> NADP+ + H2O + quercetagetin  (cytosol)

526. quercetagetin 7-O-glucosyltransferase
   UDP-alpha;-D-glucose + quercetagetin -> H+ + UDP + quercetagetin 7-O-glucoside  (cytosol)

527. quercetagetin 7-glucoside 6-O-methyltransferase
   S-adenosyl-L-methionine + quercetagetin 7-O-glucoside -> H+ + S-adenosyl-L-homocysteine + patulitrin  (cytosol)

528. quercetagetin 6-O-methyltransferase
   S-adenosyl-L-methionine + quercetagetin -> H+ + S-adenosyl-L-homocysteine + patuletin  (cytosol)
   Genes: GLYMA.07G127700

529. patuletin 7-O-glucosyltransferase
   UDP-alpha;-D-glucose + patuletin -> H+ + UDP + patulitrin  (cytosol)

530. patuletin 7-O-methyltransferase
   S-adenosyl-L-methionine + patuletin -> H+ + S-adenosyl-L-homocysteine + eupatolitin  (cytosol)

531. eupatolitin 3-O-glucosyltransferase
   UDP-alpha;-D-glucose + eupatolitin -> UDP + eupatolitin 3-glucoside  (cytosol)

532. eupatolitin 3-O-rhamnosyltransferase
   UDP-L-rhamnose + eupatolitin -> UDP + eupatolin  (cytosol)

533. patuletin 3'-O-methyltransferase
   S-adenosyl-L-methionine + patuletin -> H+ + S-adenosyl-L-homocysteine + quercetagetin 3',6-dimethyl ether  (cytosol)
   Genes: GLYMA.07G127700

534. quercetin 7-O-methyltransferase
   S-adenosyl-L-methionine + quercetin -> S-adenosyl-L-homocysteine + rhamnetin  (cytosol)

535. quercetin 8-hydroxylase
   H+ + NADPH + oxygen + quercetin -> NADP+ + H2O + gossypetin  (cytosol)

536. gossypetin 8-O-methyltransferase
   S-adenosyl-L-methionine + gossypetin -> H+ + S-adenosyl-L-homocysteine + 3,3',4',5,7-pentahydroxy-8-methoxyflavone  (cytosol)
   Genes: GLYMA.07G127700

537. gossypetin 8-methyl ester 3'-O-methyltransferase
   S-adenosyl-L-methionine + 3,3',4',5,7-pentahydroxy-8-methoxyflavone -> H+ + S-adenosyl-L-homocysteine + gossypetin 3',8-dimethyl ether  (cytosol)
   Genes: GLYMA.07G127700

538. flavone 3'-O-methyltransferase
   S-adenosyl-L-methionine + quercetin -> H+ + S-adenosyl-L-homocysteine + isorhamnetin  (cytosol)
   Genes: GLYMA.07G127700 or GLYMA.01G004200 or GLYMA.05G223300 or GLYMA.08G030500 or GLYMA.05G223400 or GLYMA.08G030400 or G-11281 [G_11281]

539. RXN-10138
   3-phosphoadenylylsulfate + isorhamnetin -> H+ + adenosine 3',5'-bisphosphate + isorhamnetin 3-sulfate  (cytosol)

540. RXN-10244
   3-phosphoadenylylsulfate + isorhamnetin 3-sulfate -> H+ + adenosine 3',5'-bisphosphate + isorhamnetin 3, 4'-bisulfate  (cytosol)

541. RXN-8264
   UDP-alpha;-D-glucose + quercetin -> H+ + UDP + quercetin 7-O-glucoside  (cytosol)
   Genes: GLYMA.12G058300 or GLYMA.19G187400 or GLYMA.18G274400 or GLYMA.11G134300 or GLYMA.01G067100 or GLYMA.03G187300 or GLYMA.06G206700 or GLYMA.09G128400 or GLYMA.03G187100 or GLYMA.02G104600 or GLYMA.16G176000 or GLYMA.03G187200 or GLYMA.19G187700 or GLYMA.10G062600 or GLYMA.19G187000 or GLYMA.03G187400 or GLYMA.19G187500 or GLYMA.19G187100 or GLYMA.10G062300 or GLYMA.14G054400 or GLYMA.03G186900 or GLYMA.17G166500 or GLYMA.03G187000 or GLYMA.10G262700 or GLYMA.01G099400 or GLYMA.14G046500 or GLYMA.16G073900 or GLYMA.03G187600

542. RXN1F-462
   UDP-alpha;-D-glucose + quercetin -> H+ + UDP + quercetin-3-glucoside  (cytosol)
   Genes: GLYMA.12G058300 or GLYMA.11G134300 or GLYMA.01G067100 or GLYMA.03G187300 or GLYMA.06G206700 or GLYMA.09G128400 or GLYMA.03G187100 or GLYMA.16G176000 or GLYMA.14G054400 or GLYMA.01G099400 or GLYMA.14G046500 or GLYMA.03G187600

543. RXN-600
   2 H+ + NADPH + (+)-taxifolin -> NADP+ + leucocyanidin  (cytosol)

544. RXN-1484
   H+ + NADPH + leucocyanidin -> NADP+ + H2O + (+)-catechin  (cytosol)
   Genes: GLYMA.10G204800 or GLYMA.20G185700

545. Leucocyanidin oxygenase
   oxygen + 2-oxoglutarate + leucocyanidin -> H+ + CO2 + succinate + 2 H2O + cyanidin  (cytosol)

546. cyanidin 3-O-galactosyltransferase
   UDP-alpha;-D-galactose + cyanidin -> UDP + cyanidin-3-O-beta;-D-galactoside  (cytosol)
   Genes: GLYMA.13G094300 or GLYMA.17G065900